Amino Acid Metabolism in an organism or community that the file does not name
Subsystem of bin_101 (msysbio/microbetag), a genome-scale metabolic model of an organism or community that the file does not name. It holds 31 reactions and 3 genes.
The model file names no subsystems; reactions are grouped by the subsystem or pathway that their identifiers have in BiGG, VMH, KEGG or MetaCyc, so a group may be only a fragment of its pathway.

reaction | equation | compartment | EC | gene rule | PMID
O3-Acetyl-L-serine acetate-lyase (adding hydrogen sulfide) | O-Acetyl-L-serine + Reduced thioredoxin + Thiosulfate -> Acetate + L-Cysteine + Sulfite + Oxidized thioredoxin + H+ | cytosol | - | - | -
Gly-Cys aminopeptidase | Gly-Cys + H2O <-> L-Cysteine + Glycine + H+ | cytosol | - | c_000000004018_58355_59461__ | -
Aminopeptidase | Gly asn L + H2O <-> L-Asparagine + Glycine | cytosol | - | c_000000004018_58355_59461__ | -
Aminopeptidase | Gly asp L + H2O <-> L-Aspartate + Glycine | cytosol | - | c_000000004018_58355_59461__ | -
Aminopeptidase | Ala L asp L + H2O <-> L-Alanine + L-Aspartate | cytosol | - | c_000000004018_58355_59461__ | -
Aminopeptidase | Ala-Gln + H2O <-> L-Alanine + L-Glutamine | cytosol | - | c_000000004018_58355_59461__ | -
Aminopeptidase | H2O + H+ + Met L ala L C8H16N2O3S <-> L-Alanine + L-Methionine | cytosol | - | c_000000004018_58355_59461__ | -
Aminopeptidase | Ala-L-Thr-L + H2O <-> L-Alanine + L-Threonine | cytosol | - | c_000000004018_58355_59461__ | -
Aminopeptidase | L-alanylglycine + H2O <-> L-Alanine + Glycine | cytosol | - | c_000000004018_58355_59461__ | -
Aminopeptidase | Ala L glu L + H2O <-> L-Alanine + L-Glutamate | cytosol | - | c_000000004018_58355_59461__ | -
Aminopeptidase | Ala-Leu + H2O <-> L-Alanine + L-Leucine | cytosol | - | c_000000004018_58355_59461__ | -
Aminopeptidase | Ala-His + H2O <-> L-Alanine + L-Histidine | cytosol | - | c_000000004018_58355_59461__ | -
Gly-Leu aminopeptidase | Gly-Leu + H2O <-> Glycine + L-Leucine + H+ | cytosol | - | c_000000004018_58355_59461__ | -
Aminopeptidase | Gly-Gln + H2O <-> L-Glutamine + Glycine | cytosol | - | c_000000004018_58355_59461__ | -
Aminopeptidase | Gly glu L + H2O <-> L-Glutamate + Glycine | cytosol | - | c_000000004018_58355_59461__ | -
Ornithine transacetylase | N2-Acetyl-L-ornithine + L-Glutamate <-> N-Acetyl-L-glutamate + Ornithine | cytosol | 2.3.1.35 | - | -
Aminopeptidase | Gly-Met + H2O <-> Glycine + L-Methionine | cytosol | - | c_000000004018_58355_59461__ | -
Gly-Phe aminopeptidase | Gly-Phe + H2O <-> Glycine + L-Phenylalanine + H+ | cytosol | - | c_000000004018_58355_59461__ | -
Gly-Try aminopeptidase | Gly-Tyr + H2O <-> Glycine + L-Tyrosine + H+ | cytosol | - | c_000000004018_58355_59461__ | -
Argininosuccinate synthase, reversible | L-Aspartate + ATP + L-Citrulline -> AMP + N(omega)-(L-Arginino)succinate + Diphosphate + H+ | cytosol | - | c_000000007050_1232_2467__ | -
Aminopeptidase | Gly pro L C7H12N2O3 + H2O -> Glycine + H+ + L-Proline | cytosol | - | c_000000004018_58355_59461__ | -
Aminopeptidase | H2O + Proline-histidine-glutamine tripeptide -> L-Glutamate + L-Histidine + L-Proline | cytosol | - | c_000000004018_58355_59461__ | -
Aminopeptidase | H2O + Lysine-glutamine-glycine tripeptide -> L-Glutamate + Glycine + L-Lysine | cytosol | - | c_000000004018_58355_59461__ | -
Aminopeptidase | Glycine-glycine-glutamine tripeptide + H2O -> L-Glutamine + 2 Glycine | cytosol | - | c_000000004018_58355_59461__ | -
Aminopeptidase | H2O + Serine-glutamine-glycine tripeptide -> L-Glutamate + Glycine + L-Serine | cytosol | - | c_000000004018_58355_59461__ | -
Histidinol-phosphatase | H2O + L-Histidinol phosphate -> L-Histidinol + Phosphate | cytosol | - | c_000000005852_45093_46820__ | -
5-methyltetrahydropteroyltriglutamate methyltransferase | S-Adenosyl-L-homocysteine + H+ + 5 Methyltetrahydropteroyltri L glutamate C25H36N8O12 <-> S-Adenosyl-L-methionine + Tetrahydropteroyltri L glutamate C24H34N8O12 | cytosol | - | - | -
Isobutyryl phosphotransacetylase | Isobutyryl-CoA + Phosphate -> CoA + Isobutyryl phosphate | cytosol | - | - | -
Isobutyryl p acyl kinase | ADP + Isobutyryl phosphate -> 2 methylpropanoic acid + ATP | cytosol | - | - | -
2 methylpropanoic acid transport H symport | 2 methylpropanoic acid [cytosol] + H+ [cytosol] <-> 2 methylpropanoic acid [extracellular space] + H+ [extracellular space] | several | - | - | -
Phosphoserine:homoserine phosphotransferase | L-Homoserine + O-Phospho-L-serine -> O-Phospho-L-homoserine + L-Serine | cytosol | - | - | -